One subsystem of 36809.583 (emmamglass/ProbioticsAndWomensHealth), a genome-scale metabolic model of Mycobacteroides abscessus: 18 reactions and 28 genes.
The model file names no subsystems; reactions are grouped by the subsystem or pathway that their identifiers have in BiGG, VMH, KEGG or MetaCyc, so a group may be only a fragment of its pathway.
Identifiers like xba:C7S18_00565 are KEGG genes, often of other species, which seem to stand in for this genome's matching genes.

1. 2-Aminomuconate Aminohydrolase, EC 3.5.99.5
   H2O + o-Aminomuconate → NH3 + 4-Oxalocrotonate  (cytosol)
   Genes: xba:C7S18_00565 or sufl:FIL70_14010

2. 2-Amino-3-carboxymuconate semialdehyde carboxy-lyase, EC 4.1.1.45
   2-Amino-3-carboxymuconate semialdehyde + H+ → 2-Aminomuconate semialdehyde + CO2  (cytosol)
   Genes: stb:SGPB_0737

3. L-Tryptophan:oxygen 2-oxidoreductase(decarboxylating), EC 1.13.12.3
   L-Tryptophan + O2 → Indole-3-acetamide + H2O + CO2  (cytosol)
   Genes: caba:SBC2_51600

4. Indole Acetamide Hydrolase, EC 3.5.1.4
   Indole-3-acetamide + H2O → Indoleacetate + NH3  (cytosol)
   Genes: mab:MAB_2024 or mab:MAB_1674c or lagg:B0E33_10030 or mmv:MYCMA_1155 or mab:MAB_0724c or mvq:MYVA_1393

5. Indole-3-acetaldehyde:NAD+ oxidoreductase, EC 1.2.1.3
   Indoleacetaldehyde + H2O + NAD ⇌ NADH + 2 H+ + Indoleacetate  (cytosol)
   Genes: rfr:Rfer_1025 or mab:MAB_3649 or mab:MAB_1218 or mab:MAB_4484 or mab:MAB_4605c

6. 2-Oxoadipate Dehydrogenase Complex, EC 1.2.4.2, 1.8.1.4, 2.3.1.61
   2-Oxoadipate + NAD + CoA ⇌ NADH + CO2 + Glutaryl-CoA  (cytosol)
   Genes: bsd:BLASA_3982

7. Arylformamidase, EC 3.5.1.9
   N-Formylkynurenine + H2O ⇌ L-Kynurenine + Formate + H+  (cytosol)
   Genes: ege:EM595_0835 or pcon:B0A89_04965 or minf:MESINF_2577

8. Aryl-formylamine amidohydrolase, EC 3.5.1.9
   5-Hydroxy-N-formylkynurenine + H2O ⇌ 5-Hydroxykynurenine + Formate + H+  (cytosol)
   Genes: ege:EM595_0835 or pcon:B0A89_04965 or minf:MESINF_2577

9. N-Formylanthranilate amidohydrolase, EC 3.5.1.9
   Formylanthranilate + H2O ⇌ Anthranilate + Formate + H+  (cytosol)
   Genes: ege:EM595_0835 or pcon:B0A89_04965 or minf:MESINF_2577

10. L-Kynurenine hydrolase, EC 3.7.1.3
   L-Kynurenine + H2O → L-Alanine + H+ + Anthranilate  (cytosol)
   Genes: sxi:SXIM_28820

11. 3-Hydroxy-L-kynurenine hydrolase, EC 3.7.1.3
   3-Hydroxy-L-kynurenine + H2O → L-Alanine + H+ + 3-Hydroxyanthranilate  (cytosol)
   Genes: sxi:SXIM_28820

12. Hydorogen-peroxide:hydrogen-peroxide oxidoreductase, EC 1.11.1.21, 1.11.1.6
   2 3-Hydroxyanthranilate + 4 O2 → 2 O2- + Cinnavalininate + 2 H2O2 + 2 H+  (cytosol)
   Genes: mab:MAB_2530c or mab:MAB_0351 or mabl:MMASJCM_1759 or sct:SCAT_0269 or mab:MAB_2470c or rsa:RSal33209_0845

13. Formylkynurenine hydrolase, EC 3.7.1.3
   H2O + N-Formylkynurenine → L-Alanine + H+ + Formylanthranilate  (cytosol)
   Genes: sxi:SXIM_28820

14. Tryptamine:Oxygen Oxidoreductase(Deaminating), EC 1.4.3.22, 1.4.3.4, 1.4.3.6
   Tryptamine + H2O + O2 → NH3 + H2O2 + Indoleacetaldehyde  (cytosol)
   Genes: miz:BAB75_02210 or mab:MAB_2659

15. Serotonin Oxidase, EC 1.4.3.4
   Serotonin + H2O + O2 → NH3 + H2O2 + 5-Hydroxyindoleacetaldehyde  (cytosol)
   Genes: miz:BAB75_02210 or mab:MAB_2659

16. 5-Hydroxyindoleacetaldehyde:NAD+ oxidoreductase, EC 1.2.1.3
   5-Hydroxyindoleacetaldehyde + H2O + NAD ⇌ 5-Hydroxyindoleacetate + NADH + 2 H+  (cytosol)
   Genes: rfr:Rfer_1025 or mab:MAB_3649 or mab:MAB_1218 or mab:MAB_4484 or mab:MAB_4605c

17. 3-Hydroxykynurenamine:Oxygen Oxidoreductase(Deaminating)(Flavin-Containing), EC 1.4.3.4
   3-Hydroxykynurenamine + O2 → Quinoline-4,8-diol + NH3 + H2O2  (cytosol)
   Genes: miz:BAB75_02210 or mab:MAB_2659

18. 5-Hydroxykynurenamine:Oxygen Oxidoreductase(Deaminating)(Flavin-Containing), EC 1.4.3.4
   5-Hydroxykynurenamine + O2 → Quinoline-4,6-diol + NH3 + H2O2  (cytosol)
   Genes: miz:BAB75_02210 or mab:MAB_2659

Genes: xba:C7S18_00565, sufl:FIL70_14010, stb:SGPB_0737, mab:MAB_2024, mab:MAB_1674c, lagg:B0E33_10030, mmv:MYCMA_1155, mab:MAB_0724c, mvq:MYVA_1393, mab:MAB_2530c, mab:MAB_0351, mabl:MMASJCM_1759, sct:SCAT_0269, mab:MAB_2470c, rsa:RSal33209_0845, caba:SBC2_51600, bsd:BLASA_3982, ege:EM595_0835, pcon:B0A89_04965, minf:MESINF_2577, rfr:Rfer_1025, mab:MAB_3649, mab:MAB_1218, mab:MAB_4484, mab:MAB_4605c, sxi:SXIM_28820, miz:BAB75_02210, mab:MAB_2659

Subsystem: Tryptophan metabolism